One subsystem of lane122s000524_shovill (franciscozorrilla/soil_auxo), a genome-scale metabolic model of an organism or community that the file does not name: 8 reactions and 2 genes.
The model file names no subsystems; reactions are grouped by the subsystem or pathway that their identifiers have in BiGG, VMH, KEGG or MetaCyc, so a group may be only a fragment of its pathway.

1. FMN dependent monooxygenase  ethanesulfonate
   Ethanesulfonate + Flavin mononucleotide reduced C17H21N4O9P + O2 -> Acetaldehyde + FMN C17H19N4O9P + H2O + H+ + Sulfite  (cytosol)
   Genes: contig00004_319

2. Sulfite reductase  NADPH2, EC 1.8.1.2
   3 H2O + Hydrogen sulfide + 3 NADP+ <-> 5 H+ + 3 NADPH + Sulfite  (cytosol)
   Genes: contig00003_483

3. FMN dependent monooxygenase  butanesulfonate
   Butanesulfonate + Flavin mononucleotide reduced C17H21N4O9P + O2 -> Butanal + FMN C17H19N4O9P + H2O + H+ + Sulfite  (cytosol)
   Genes: contig00004_319

4. FMN dependent monooxygenase  hexanesulfonate
   Flavin mononucleotide reduced C17H21N4O9P + Hexanesulfonate + O2 -> FMN C17H19N4O9P + H2O + H+ + Hexanal + Sulfite  (cytosol)
   Genes: contig00004_319

5. FMN dependent monooxygenase  taurine
   Flavin mononucleotide reduced C17H21N4O9P + O2 + Taurine -> Aminoacetaldehyde C2H5NO + FMN C17H19N4O9P + H2O + H+ + Sulfite  (cytosol)
   Genes: contig00004_319

6. FMN dependent monooxygenase  sulfoacetate
   Flavin mononucleotide reduced C17H21N4O9P + O2 + Sulfoacetate -> FMN C17H19N4O9P + Glyoxylate + H2O + H+ + Sulfite  (cytosol)
   Genes: contig00004_319

7. FMN dependent monooxygenase  isethionate
   Flavin mononucleotide reduced C17H21N4O9P + Isethionate + O2 -> FMN C17H19N4O9P + Glycolaldehyde + H2O + H+ + Sulfite  (cytosol)
   Genes: contig00004_319

8. FmnRD dependent monooxygenase  methanesulfonate
   Flavin mononucleotide reduced C17H21N4O9P + Methanesulfonate + O2 -> Formaldehyde + FMN C17H19N4O9P + H2O + H+ + Sulfite  (cytosol)
   Genes: contig00004_319

Subsystem: Phosphate and sulfur